One subsystem of Leptolyngbya_sp.O-77 (paromita98/RECONSTRUCTION-OF-GENOME-SCALE-METABOLIC-MODEL), a genome-scale metabolic model of an organism or community that the file does not name: 3 reactions and 3 genes.

reaction | equation | compartment | EC | gene rule | PMID
2-oxo-5-Guanidinopentanoate carboxy-lyase | H+ + 2-Oxo-5-guanidinopentanoate => CO2 + 4-Guanidinobutanal | cytosol | 4.1.1.75 | - | -
4-Guanidinobutanal:NAD+ 1-oxidoreductase | H2O + NAD + 4-Guanidinobutanal <=> 2 H+ + NADH + 4-Guanidinobutanoate | cytosol | 1.2.1.54 | NZ_AP017367_1_3377048_3378463 or NZ_AP017367_1_834829_833447 | -
4-Guanidinobutanoate amidinohydrolase | H2O + 4-Guanidinobutanoate => Urea + GABA | cytosol | 3.5.3.7 | NZ_AP017367_1_5471301_5470387 | -

Genes: NZ_AP017367_1_5471301_5470387, NZ_AP017367_1_3377048_3378463, NZ_AP017367_1_834829_833447

Subsystem: L-arginine degradation VIII (arginine oxidase pathway)